metaCyc (sthiele/pyasp): staurosporine biosynthesis
Organism: an organism or community that the file does not name
4 reactions.
The model file names no subsystems; reactions are grouped by the subsystem or pathway that their identifiers have in BiGG, VMH, KEGG or MetaCyc, so a group may be only a fragment of its pathway.

reaction | equation | compartment | EC | gene rule | PMID
RXN-10931 | K-252c: C20H13N3O + dTDP-L-ristosamine: C16H26N3O13P2 ⇌ H+: H + holyrine A: C26H25N4O3 + dTDP: C10H13N2O11P2 | CCO-CYTOSOL | - | - | -
RXN-10932 | 2 H+: H + holyrine A: C26H25N4O3 + oxygen: O2 ⇌ holyrine B: C26H25N4O4 + H2O: H2O | CCO-CYTOSOL | - | - | -
RXN-10930 | holyrine B: C26H25N4O4 ⇌ 3'-O-demethyl-4'-N-demethyl-staurosporine: C26H23N4O3 + H2O: H2O | CCO-CYTOSOL | - | - | -
RXN-10929 | 3'-O-demethyl-4'-N-demethyl-staurosporine: C26H23N4O3 + S-adenosyl-L-methionine: C15H23N6O5S ⇌ H+: H + 3'-O-demethyl-staurosporine: C27H25N4O3 + S-adenosyl-L-homocysteine: C14H20N6O5S | CCO-CYTOSOL | - | - | -